588.252 (emmamglass/ProbioticsAndWomensHealth): Methane metabolism
Organism: Providencia stuartii
13 reactions and 19 genes.
The model file names no subsystems; reactions are grouped by the subsystem or pathway that their identifiers have in BiGG, VMH, KEGG or MetaCyc, so a group may be only a fragment of its pathway.
Identifiers like afu:AF_0433 are KEGG genes, often of other species, which seem to stand in for this genome's matching genes.

- Formylmethanofuran + H2O <-> Methanofuran + Formate in the cytosol. rxn07849 (EC 1.2.99.5), encoded by afu:AF_0433.
- NADP + Formate -> NADPH + CO2 in the cytosol. Formate dehydrogenase (NADP+) (EC 1.17.1.10, 1.2.1.43), encoded by dal:Dalk_2596 or gme:Gmet_3022.
- H2O + S-Formylglutathione <-> GSH + Formate + H+ in the cytosol. S-FORMYLGLUTATHIONE-HYDROLASE-RXN (EC 3.1.2.12), encoded by pvc:G3341_10545 or kll:BJF97_30530.
- S-(Hydroxymethyl)glutathione + NAD <-> S-Formylglutathione + NADH + H+ in the cytosol. RXN-2962 (EC 1.-.-.-, 1.1.1.284), encoded by kll:BJF97_30515 or pvc:G3341_10550.
- CO2 + 3 H+ + Reducedferredoxin <-> H2O + CO + Oxidizedferredoxin in the cytosol. carbon-monoxide,water:ferredoxin oxidoreductase (EC 1.2.7.4), encoded by tfr:BR63_06570.
- D-arabino-6-Phospho-hex-3-ulose <-> D-fructose-6-phosphate in the cytosol. D-Arabino-Hex-3-Ulose-6-Phosphate Isomerase (EC 5.3.1.27), encoded by mew:MSWAN_0109.
- ATP + D-fructose-6-phosphate <-> ADP + H+ + D-fructose-1,6-bisphosphate in the cytosol. Phosphofructokinase (EC 2.7.1.11), encoded by pvc:G3341_19020.
- H2O + D-fructose-1,6-bisphosphate <-> Phosphate + D-fructose-6-phosphate in the cytosol. Fructose-1,6-Bisphosphatase, Putative / D-Fructose-1,6-Bisphosphate 1-Phosphohydrolase, Putative / Fbpase, Putative (EC 3.1.3.11), encoded by pvc:G3341_17840 or pvc:G3341_12785.
- Glycerone-phosphate + Glyceraldehyde3-phosphate <-> D-fructose-1,6-bisphosphate in the cytosol. Fructose-Bisphosphate Aldolase, Putative (EC 4.1.2.13), encoded by pvc:G3341_03745 or pvc:G3341_09255 or pvc:G3341_00515.
- H4MPT + L-Serine <-> 5,10-Methylenetetrahydromethanopterin + H2O + Glycine in the cytosol. 5,10-methylenetetrahydromethanopterin:glycine hydroxymethyltransferase (EC 2.1.2.-, 2.1.2.1), encoded by aji:C0Z10_10315 or pvc:G3341_07270.
- 7,8-didemethyl-8-hydroxy-5-deazariboflavin + lactyl-(2)-diphospho-(5')-guanosine -> 10-[(2S,3S,4R)-5-{[(1S)-1-carboxylatoethyl phosphonato]oxy}-2,3,4-trihydroxypentyl]-8-hydroxy- 2,4-dioxo-2H,3H,4H,10H-pyrimido[4,5-b]quinolin-3-ide + H+ + GMP in the cytosol. (2S)-Lactyl-2-Diphospho-5'-Guanosine:7,8-Didemethyl-8-Hydroxy-5-Deazariboflavin Lactylphosphotransferase (EC 2.7.8.28), encoded by meb:Abm4_1487.
- 10-[(2S,3S,4R)-5-{[(1S)-1-carboxylatoethyl phosphonato]oxy}-2,3,4-trihydroxypentyl]-8-hydroxy- 2,4-dioxo-2H,3H,4H,10H-pyrimido[4,5-b]quinolin-3-ide + L-Glutamate + GTP -> Coenzyme F420-1 + Phosphate + GDP + H+ in the cytosol. L-glutamate:coenzyme F420-0 ligase (GDP-forming) (EC 6.3.2.31), encoded by ttr:Tter_1856.
- Coenzyme F420-1 + L-Glutamate + GTP -> Coenzyme F420 + Phosphate + GDP + H+ in the cytosol. L-glutamate:coenzyme F420-1 ligase (GDP-forming) (EC 6.3.2.34), encoded by ttr:Tter_1856.